One subsystem of 570508.6 (emmamglass/Bacterial_Pathogens_GENRE_Database), a genome-scale metabolic model of Helicobacter pylori P12: 16 reactions and 10 genes.
The model file names no subsystems; reactions are grouped by the subsystem or pathway that their identifiers have in BiGG, VMH, KEGG or MetaCyc, so a group may be only a fragment of its pathway.
Gene identifiers with a prefix, such as hpp:HPP12_0507, appear to be sequence matches in KEGG and can belong to other species.

1. Phosphatidylcholine 2-acylhydrolase, EC 3.1.1.4
   H2O + Lecithin <-> Fatty acid + H+ + 2-Lysolecithin  (cytosol)
   Genes: hpp:HPP12_0507

2. Phosphatidylcholine 1-acylhydrolase, EC 3.1.1.32
   H2O + Lecithin <-> 3-Lysolecithin + H+ + Fatty acid  (cytosol)
   Genes: hpp:HPP12_0507

3. Phosphatidylserine 1-acylhydrolase, EC 3.1.1.32
   ps_BS + H2O <-> 2-Acyl-sn-glycero-3-phosphoserine + Carboxylic acid + H+  (cytosol)
   Genes: hpp:HPP12_0507

4. Phosphatidylethanolamine 2-acylhydrolase, EC 3.1.1.4
   Phosphatidylethanolamine + H2O <-> L-2-Lysophosphatidylethanolamine + Carboxylic acid + H+  (cytosol)
   Genes: hpp:HPP12_0507

5. Phosphatidylethanolamine 1-acylhydrolase, EC 3.1.1.32
   H2O + Phosphatidylethanolamine <-> L-1-Lysophosphatidylethanolamine + Carboxylic acid + H+  (cytosol)
   Genes: hpp:HPP12_0507

6. Phsophatidyl-L-serine carboxy-lyase, EC 4.1.1.65
   H+ + ps_BS <-> CO2 + Phosphatidylethanolamine  (cytosol)
   Genes: hpp:HPP12_1356 or lbj:LBJ_1632

7. Phosphatidylethanolamine phosphatidohydrolase, EC 3.1.4.4
   H2O + Phosphatidylethanolamine <-> H+ + Aminoethanol + 1,2-diacyl-sn-glycerol 3-phosphate  (cytosol)
   Genes: hmr:Hipma_0927

8. Phosphatidylcholine phosphatidohydrolase, EC 3.1.4.4
   H2O + Lecithin <-> Choline + H+ + 1,2-diacyl-sn-glycerol 3-phosphate  (cytosol)
   Genes: hmr:Hipma_0927

9. CTP:phosphatidate cytidyltransferase, EC 2.7.7.41
   CTP + 1,2-diacyl-sn-glycerol 3-phosphate <-> PPi + CDP-diacylglycerol  (cytosol)
   Genes: hpp:HPP12_0216

10. CDPdiacylglycerol:sn-glycerol-3-phosphate 3-phosphatidyltransferase, EC 2.7.8.5
   Glycerol-3-phosphate + CDP-diacylglycerol <-> Phosphatidylglycerophosphate + CMP + H+  (cytosol)
   Genes: hen:HPSNT_02315

11. Phosphatidylglycerophosphate phosphohydrolase, EC 3.1.3.27
   H2O + Phosphatidylglycerophosphate <-> Phosphate + Phosphatidylglycerol  (cytosol)
   Genes: hpp:HPP12_0746

12. cardiolipin synthase, EC 2.7.8.-
   2 Phosphatidylglycerol <-> Glycerol + Cardiolipin  (cytosol)
   Genes: acit:HPK19_19135

13. CDPdiacylglycerol phosphatidylhydrolase, EC 3.6.1.26
   H2O + CDP-diacylglycerol <-> CMP + 2 H+ + 1,2-diacyl-sn-glycerol 3-phosphate  (cytosol)
   Genes: hpp:HPP12_0871

14. 1.1.1.8-RXN, EC 1.1.1.94
   NAD + Glycerol-3-phosphate <-> NADH + H+ + Glycerone-phosphate  (cytosol)
   Genes: hpp:HPP12_0957

15. Glycerol-3-Phosphate Dehydrogenase (Nad(P)+)-(Nadp), EC 1.1.1.94
   NADP + Glycerol-3-phosphate <-> NADPH + H+ + Glycerone-phosphate  (cytosol)
   Genes: hpp:HPP12_0957

16. 2,3-bis-(O-phytanyl)-sn-glycerol 1-phosphate:acceptor oxidoreductase, EC 1.3.99.34
   A + (2S)-2,3-bis{[(3R,7R,11R)-3,7,11,15-tetramethylhexadecyl]oxy}propyl phosphate <-> 2,3-Bis-O-(geranylgeranyl)glycerol 1-phosphate + AH2  (cytosol)

Subsystem: Glycerophospholipid metabolism